Riboflavin metabolism in an organism or community that the file does not name
Subsystem of SRR9206389.asm1 (Gibbons-Lab/2021_microbiome_course_data), a genome-scale metabolic model of an organism or community that the file does not name. It holds 3 reactions and 4 genes.
The model file names no subsystems; reactions are grouped by the subsystem or pathway that their identifiers have in BiGG, VMH, KEGG or MetaCyc, so a group may be only a fragment of its pathway.

1. Acid phosphatase (FMN) (ACP1_FMN), EC 3.1.3.102, 3.1.3.2
   FMN C17H19N4O9P + H2O => Phosphate + Riboflavin C17H20N4O6  (cytosol)
   Genes: k141_58_37 or k141_87_131
   Rhea 35587, 35588; KEGG R00548; MetaNetX MNXR95393

2. GTP cyclohydrolase II (GTPCII)
   GTP + 3 H2O => 2 5 Diamino 6 hydroxy 4 5 phosphoribosylamino pyrimidine + Formate + 2 H+ + Diphosphate  (cytosol)
   Genes: k141_66_168
   MetaNetX MNXR100454

3. Diaminohydroxyphosphoribosylaminopyrimidine deaminase (DHPPDA)
   2 5 Diamino 6 hydroxy 4 5 phosphoribosylamino pyrimidine + H2O + H+ => 5-Amino-6-(5'-phosphoribosylamino)uracil + Ammonium  (cytosol)
   Genes: k141_66_96
   MetaNetX MNXR97430